Microbial metabolism in diverse environments - Citrobacter sp. CFNIH10 (part 2 of 3)
KEGG pathway cir01120
Organism: Citrobacter sp. CFNIH10 (Prokaryotes > Bacteria > Enterobacteria > Citrobacter)
Derived from the reference map by orthology, which does not show that the pathway is active here.

Ascorbate degradation, ascorbate => D-xylulose-5P (module M00550, partly present)
4) L-Xylulose 5-phosphate <=> L-Ribulose 5-phosphate. L-Ribulose 5-phosphate <=> L-Xylulose 5-phosphate (R03244, EC 5.1.3.22). Catalysed by L-ribulose-5-phosphate 3-epimerase: C2U53_11140.
5) L-Ribulose 5-phosphate <=> D-Xylulose 5-phosphate (R05850, EC 5.1.3.4). Catalysed by L-ribulose-5-phosphate 4-epimerase: araD (C2U53_04575), araD (C2U53_11110).

Further reactions
- Acetyl-CoA <=> Malonyl-CoA. ATP + Acetyl-CoA + HCO3- <=> ADP + Orthophosphate + Malonyl-CoA (R00742, EC 6.4.1.2). Catalysed by acetyl-CoA carboxylase, biotin carboxylase subunit: accC (C2U53_06970); acetyl-CoA carboxylase carboxyl transferase subunit alpha: C2U53_03960; acetyl-CoA carboxylase carboxyl transferase subunit beta: C2U53_27545; acetyl-CoA carboxylase biotin carboxyl carrier protein: C2U53_06965.
- 3-Hydroxypropionyl-CoA <=> Propenoyl-CoA. 3-Hydroxypropionyl-CoA <=> Propenoyl-CoA + H2O (R03045, EC 4.2.1.17). Catalysed by 3-hydroxyacyl-CoA dehydrogenase / enoyl-CoA hydratase / 3-hydroxybutyryl-CoA epimerase: fadJ; 3-hydroxyacyl-CoA dehydrogenase / enoyl-CoA hydratase / 3-hydroxybutyryl-CoA epimerase / enoyl-CoA isomerase: fadB.
- Propenoyl-CoA <=> Propanoyl-CoA. Propanoyl-CoA + NADP+ <=> Propenoyl-CoA + NADPH + H+ (R00919, EC 1.3.1.-). Catalysed by acrylyl-CoA reductase (NADPH): C2U53_06945.
- (R)-Methylmalonyl-CoA <=> Succinyl-CoA (R00833, EC 5.4.99.2). Catalysed by methylmalonyl-CoA mutase: C2U53_17435.
- 2-Hydroxymuconate <=> gamma-Oxalocrotonate (R03966, EC 5.3.2.6). Catalysed by 4-oxalocrotonate tautomerase: C2U53_22320.
- Acetaldehyde <=> Acetyl-CoA. Acetaldehyde + CoA + NAD+ <=> Acetyl-CoA + NADH + H+ (R00228, EC 1.2.1.10). Catalysed by aldehyde dehydrogenase: C2U53_28575; acetaldehyde dehydrogenase / alcohol dehydrogenase: C2U53_23305.
- 2-Hydroxy-5-methyl-cis,cis-muconate <=> 2-Oxo-5-methyl-cis-muconate (R05389, EC 5.3.2.6). Catalysed by 4-oxalocrotonate tautomerase: C2U53_22320.
- L-Lysine <=> D-Lysine (R00460, EC 5.1.1.10). Catalysed by amino-acid racemase: C2U53_14540.
- Delta1-Piperideine-2-carboxylate <=> L-Pipecolate. L-Pipecolate + NADP+ <=> Delta1-Piperideine-2-carboxylate + NADPH + H+ (R02203, EC 1.5.1.21). Catalysed by delta1-piperideine-2-carboxylate reductase: C2U53_13630.
- 2-Oxoadipate <=> (R)-2-Hydroxyglutarate. 2-Oxoadipate + Oxygen <=> (R)-2-Hydroxyglutarate + CO2 (R13011, EC 1.13.11.93). Catalysed by 2-oxoadipate dioxygenase/decarboxylase: C2U53_22570.
- (R)-2-Hydroxyglutarate <=> 2-Oxoglutarate (R13036, EC 1.1.-.-). Catalysed by (R)-2-hydroxyglutarate dehydrogenase: C2U53_21290.
- Glycine <=> L-Serine. 5,10-Methylenetetrahydrofolate + Glycine + H2O <=> Tetrahydrofolate + L-Serine (R00945, EC 2.1.2.1). Catalysed by glycine hydroxymethyltransferase: C2U53_29065.
- Hydroxypyruvate <=> D-Glycerate. D-Glycerate + NAD+ <=> Hydroxypyruvate + NADH + H+ (R01388, EC 1.1.1.81). Catalysed by glyoxylate/hydroxypyruvate/2-ketogluconate reductase: C2U53_08670; glyoxylate/hydroxypyruvate reductase: C2U53_20180.
- D-Glycerate <=> 2-Phospho-D-glycerate. D-Glycerate + ATP <=> 2-Phospho-D-glycerate + ADP (R08572, EC 2.7.1.165). Catalysed by glycerate 2-kinase: C2U53_06290, C2U53_10075, C2U53_14875.
- 2-Phospho-D-glycerate <=> Phosphoenolpyruvate. 2-Phospho-D-glycerate <=> Phosphoenolpyruvate + H2O (R00658, EC 4.2.1.11). Catalysed by enolase 1/2/3: C2U53_03105, C2U53_14910.
- 5-Carboxy-2-pentenoyl-CoA <=> (3S)-3-Hydroxyadipyl-CoA. 5-Carboxy-2-pentenoyl-CoA + H2O <=> (3S)-3-Hydroxyadipyl-CoA (R06942, EC 4.2.1.17). Catalysed by 3-hydroxyacyl-CoA dehydrogenase / enoyl-CoA hydratase / 3-hydroxybutyryl-CoA epimerase: fadJ; 3-hydroxyacyl-CoA dehydrogenase / enoyl-CoA hydratase / 3-hydroxybutyryl-CoA epimerase / enoyl-CoA isomerase: fadB.
- (3S)-3-Hydroxyadipyl-CoA <=> 3-Oxoadipyl-CoA. (3S)-3-Hydroxyadipyl-CoA + NAD+ <=> 3-Oxoadipyl-CoA + NADH + H+ (R06941, EC 1.1.1.35). Catalysed by 3-hydroxyacyl-CoA dehydrogenase / enoyl-CoA hydratase / 3-hydroxybutyryl-CoA epimerase: fadJ; 3-hydroxyacyl-CoA dehydrogenase / enoyl-CoA hydratase / 3-hydroxybutyryl-CoA epimerase / enoyl-CoA isomerase: fadB.
- 3-Oxoadipyl-CoA <=> Succinyl-CoA. Succinyl-CoA + Acetyl-CoA <=> CoA + 3-Oxoadipyl-CoA (R00829, EC 2.3.1.16, 2.3.1.174). Catalysed by acetyl-CoA acyltransferase: fadA, fadI; 3-oxoadipyl-CoA thiolase: pcaF (C2U53_22800).
- Acetate <=> Acetyl-CoA. ATP + Acetate + CoA <=> AMP + Diphosphate + Acetyl-CoA (R00235, EC 6.2.1.1). Catalysed by acetyl-CoA synthetase: acs (C2U53_11975).
- CO2 <=> Formate. CO2 + Hydrogen <=> Formate (R12754, EC 1.17.98.5). Catalysed by formate dehydrogenase (hydrogenase) / hydrogen-dependent carbon dioxide reductase: C2U53_12035, C2U53_20770.
- 10-Formyltetrahydrofolate <=> 5,10-Methenyltetrahydrofolate. 5,10-Methenyltetrahydrofolate + H2O <=> 10-Formyltetrahydrofolate + H+ (R01655, EC 3.5.4.9). Catalysed by methylenetetrahydrofolate dehydrogenase (NADP+) / methenyltetrahydrofolate cyclohydrolase: C2U53_16220.
- 5,10-Methenyltetrahydrofolate <=> 5,10-Methylenetetrahydrofolate. 5,10-Methylenetetrahydrofolate + NADP+ <=> 5,10-Methenyltetrahydrofolate + NADPH (R01220, EC 1.5.1.5). Catalysed by methylenetetrahydrofolate dehydrogenase (NADP+) / methenyltetrahydrofolate cyclohydrolase: C2U53_16220.
- 5,10-Methylenetetrahydrofolate <=> 5-Methyltetrahydrofolate. 5-Methyltetrahydrofolate + NAD+ <=> 5,10-Methylenetetrahydrofolate + NADH + H+ (R07168, EC 1.5.1.54). Catalysed by methylenetetrahydrofolate reductase (NADH): metF (C2U53_11020).
- (2R)-3-Sulfolactate <=> 3-Sulfopyruvate. (2R)-3-Sulfolactate + NAD+ <=> 3-Sulfopyruvate + NADH + H+ (R07136, EC 1.1.1.37). Catalysed by malate dehydrogenase: C2U53_06850.
- D-Galactonate <=> 2-Dehydro-3-deoxy-D-galactonate. D-Galactonate <=> 2-Dehydro-3-deoxy-D-galactonate + H2O (R03033, EC 4.2.1.6). Catalysed by galactonate dehydratase: C2U53_09640.
- L-Aspartate <=> 4-Phospho-L-aspartate. ATP + L-Aspartate <=> ADP + 4-Phospho-L-aspartate (R00480, EC 2.7.2.4). Catalysed by aspartate kinase: C2U53_11585; bifunctional aspartokinase / homoserine dehydrogenase 1: C2U53_04890; bifunctional aspartokinase / homoserine dehydrogenase 2: metL (C2U53_11005).
- 4-Phospho-L-aspartate <=> L-Aspartate 4-semialdehyde. L-Aspartate 4-semialdehyde + Orthophosphate + NADP+ <=> 4-Phospho-L-aspartate + NADPH + H+ (R02291, EC 1.2.1.11). Catalysed by aspartate-semialdehyde dehydrogenase: asd (C2U53_07875).
- D-Fructose 6-phosphate <=> D-Fructose 1,6-bisphosphate. ATP + D-Fructose 6-phosphate <=> ADP + D-Fructose 1,6-bisphosphate (R00756, EC 2.7.1.11). Catalysed by 6-phosphofructokinase 1: C2U53_10700, pfkA (C2U53_10855); 6-phosphofructokinase 2: C2U53_21110.
- 6-Phospho-D-gluconate <=> 2-Dehydro-3-deoxy-6-phospho-D-gluconate. 6-Phospho-D-gluconate <=> 2-Dehydro-3-deoxy-6-phospho-D-gluconate + H2O (R02036, EC 4.2.1.12). Catalysed by phosphogluconate dehydratase: edd (C2U53_24335).
- Oxaloacetate <=> Phosphoenolpyruvate. ATP + Oxaloacetate <=> ADP + Phosphoenolpyruvate + CO2 (R00341, EC 4.1.1.49). Catalysed by phosphoenolpyruvate carboxykinase (ATP): pckA (C2U53_07620).
- (S)-Malate <=> Pyruvate + CO2. (S)-Malate + NADP+ <=> Pyruvate + CO2 + NADPH + H+ (R00216, EC 1.1.1.40). Catalysed by malate dehydrogenase (oxaloacetate-decarboxylating)(NADP+): C2U53_28635.
- Acetaldehyde <=> Acetate. Acetaldehyde + NADP+ + H2O <=> Acetate + NADPH + H+ (R00711, EC 1.2.1.-). Catalysed by aldehyde dehydrogenase: C2U53_08810.
- Glycolaldehyde <=> Glycolate. Glycolaldehyde + NAD+ + H2O <=> Glycolate + NADH + H+ (R01333, EC 1.2.1.21). Catalysed by lactaldehyde dehydrogenase / glycolaldehyde dehydrogenase: C2U53_22630.
- Glycolate <=> Glyoxylate. Glycolate + NADP+ <=> Glyoxylate + NADPH + H+ (R00465, EC 1.1.1.79). Catalysed by glyoxylate/hydroxypyruvate/2-ketogluconate reductase: C2U53_08670; glyoxylate/hydroxypyruvate reductase: C2U53_20180.
- (S)-Malate <=> Glyoxylate. (S)-Malate + CoA <=> Acetyl-CoA + H2O + Glyoxylate (R00472, EC 2.3.3.9). Catalysed by malate synthase: C2U53_11435.
- Pyruvate <=> Phosphoenolpyruvate. ATP + Pyruvate <=> ADP + Phosphoenolpyruvate (R00200, EC 2.7.1.40). Catalysed by pyruvate kinase: C2U53_21355, pyk (C2U53_24350).
- Pyruvate <=> Acetyl-CoA. Pyruvate + CoA + NAD+ <=> Acetyl-CoA + CO2 + NADH + H+ (R00209, EC 1.2.1.104). Catalysed by pyruvate dehydrogenase E1 component: aceE (C2U53_04310); dihydrolipoyl dehydrogenase: lpdA (C2U53_04300); pyruvate dehydrogenase E2 component (dihydrolipoyllysine-residue acetyltransferase): aceF (C2U53_04305).
- Pyruvate <=> Acetyl-CoA. Acetyl-CoA + Formate <=> CoA + Pyruvate (R00212, EC 2.3.1.54). Catalysed by formate C-acetyltransferase: pflB (C2U53_06260), pflB (C2U53_18900).
- Succinate semialdehyde <=> Succinate. Succinate semialdehyde + NAD+ + H2O <=> Succinate + NADH + H+ (R00713, EC 1.2.1.16, 1.2.1.24). Catalysed by succinate-semialdehyde dehydrogenase / glutarate-semialdehyde dehydrogenase: gabD, C2U53_29570; succinate-semialdehyde dehydrogenase: C2U53_22045.
- Succinate semialdehyde <=> Succinate. Succinate semialdehyde + NADP+ + H2O <=> Succinate + NADPH + H+ (R00714, EC 1.2.1.16, 1.2.1.79). Catalysed by succinate-semialdehyde dehydrogenase / glutarate-semialdehyde dehydrogenase: gabD, C2U53_29570; succinate-semialdehyde dehydrogenase: C2U53_22045.
- 4-Methylcatechol <=> 3-Methyl-cis,cis-hexadienedioate. 4-Methylcatechol + Oxygen <=> 3-Methyl-cis,cis-hexadienedioate (R05299, EC 1.13.11.1). Catalysed by catechol 1,2-dioxygenase: catA.
- 3-Methyl-cis,cis-hexadienedioate <=> 3-Methylmuconolactone (R09229, EC 5.5.1.1). Catalysed by muconate cycloisomerase: C2U53_22250.
- L-Glutamate <=> L-Glutamine. 2 L-Glutamate + NADP+ <=> L-Glutamine + 2-Oxoglutarate + NADPH + H+ (R00114, EC 1.4.1.13). Catalysed by glutamate synthase (NADPH) large chain: C2U53_06750; glutamate synthase (NADPH) small chain: C2U53_06755.
- 2-Oxoglutarate <=> Succinyl-CoA. 2-Oxoglutarate + CoA + NAD+ <=> Succinyl-CoA + CO2 + NADH + H+ (R08549, EC 1.2.1.105). Catalysed by 2-oxoglutarate dehydrogenase E1 component: C2U53_17125; dihydrolipoyl dehydrogenase: lpdA; 2-oxoglutarate dehydrogenase E2 component (dihydrolipoamide succinyltransferase): C2U53_17130.
- 4-Aminobutanoate <=> Succinate semialdehyde. 4-Aminobutanoate + 2-Oxoglutarate <=> Succinate semialdehyde + L-Glutamate (R01648, EC 2.6.1.19). Catalysed by 4-aminobutyrate aminotransferase: C2U53_07990; 4-aminobutyrate aminotransferase / (S)-3-amino-2-methylpropionate transaminase / 5-aminovalerate transaminase: C2U53_29575.
- L-Glutamate <=> L-Glutamyl-tRNA(Glu). tRNA(Glu) + L-Glutamate + ATP <=> L-Glutamyl-tRNA(Glu) + Diphosphate + AMP (R05578, EC 6.1.1.17). Catalysed by glutamyl-tRNA synthetase: C2U53_28310.
- L-Glutamyl-tRNA(Glu) <=> (S)-4-Amino-5-oxopentanoate. L-Glutamyl-tRNA(Glu) + NADPH + H+ <=> (S)-4-Amino-5-oxopentanoate + tRNA(Glu) + NADP+ (R04109, EC 1.2.1.70). Catalysed by glutamyl-tRNA reductase: C2U53_23465.
- (S)-4-Amino-5-oxopentanoate <=> 5-Aminolevulinate. 5-Aminolevulinate <=> (S)-4-Amino-5-oxopentanoate (R02272, EC 5.4.3.8). Catalysed by glutamate-1-semialdehyde 2,1-aminomutase: hemL (C2U53_04110).
- 5-Aminolevulinate <=> Porphobilinogen. 2 5-Aminolevulinate <=> Porphobilinogen + 2 H2O (R00036, EC 4.2.1.24). Catalysed by porphobilinogen synthase: C2U53_15340.
- Porphobilinogen <=> Hydroxymethylbilane. 4 Porphobilinogen + H2O <=> Hydroxymethylbilane + 4 Ammonia (R00084, EC 2.5.1.61). Catalysed by hydroxymethylbilane synthase: C2U53_10230.
- Hydroxymethylbilane <=> Uroporphyrinogen III. Hydroxymethylbilane <=> Uroporphyrinogen III + H2O (R03165, EC 4.2.1.75). Catalysed by uroporphyrinogen-III synthase: C2U53_10225.
- Uroporphyrinogen III <=> Precorrin 2. 2 S-Adenosyl-L-methionine + Uroporphyrinogen III <=> 2 S-Adenosyl-L-homocysteine + Precorrin 2 (R03194, EC 2.1.1.107). Catalysed by uroporphyrin-III C-methyltransferase / precorrin-2 dehydrogenase / sirohydrochlorin ferrochelatase: cobA (C2U53_07515); uroporphyrin-III C-methyltransferase: cobA (C2U53_17195); uroporphyrin-III C-methyltransferase: C2U53_10220.
- Precorrin 2 <=> Sirohydrochlorin. Precorrin 2 + NAD+ <=> Sirohydrochlorin + NADH + H+ (R03947, EC 1.3.1.76). Catalysed by uroporphyrin-III C-methyltransferase / precorrin-2 dehydrogenase / sirohydrochlorin ferrochelatase: cobA.
- Isocitrate <=> Glyoxylate. Isocitrate <=> Succinate + Glyoxylate (R00479, EC 4.1.3.1). Catalysed by isocitrate/methylisocitrate lyase: C2U53_11440.
- 3-Phospho-D-glycerate <=> 3-Phosphonooxypyruvate. 3-Phospho-D-glycerate + NAD+ <=> 3-Phosphonooxypyruvate + NADH + H+ (R01513, EC 1.1.1.95). Catalysed by D-3-phosphoglycerate dehydrogenase / 2-oxoglutarate reductase: C2U53_13885.
- Glycerone phosphate <=> Methylglyoxal. Glycerone phosphate <=> Methylglyoxal + Orthophosphate (R01016, EC 4.2.3.3). Catalysed by methylglyoxal synthase: mgsA (C2U53_19490).
- D-Ribose 5-phosphate <=> 5-Phospho-alpha-D-ribose 1-diphosphate. ATP + D-Ribose 5-phosphate <=> AMP + 5-Phospho-alpha-D-ribose 1-diphosphate (R01049, EC 2.7.6.1). Catalysed by ribose-phosphate pyrophosphokinase: C2U53_23485.
- L-Serine <=> O-Acetyl-L-serine. L-Serine + Acetyl-CoA <=> O-Acetyl-L-serine + CoA (R00586, EC 2.3.1.30). Catalysed by serine O-acetyltransferase: C2U53_08895.
- Hydrogen sulfide + O-Acetyl-L-serine <=> Acetate + L-Cysteine. O-Acetyl-L-serine + Hydrogen sulfide <=> L-Cysteine + Acetate (R00897, EC 2.5.1.47). Catalysed by cysteine synthase: C2U53_15850, cysK (C2U53_28425).
- L-Serine <=> 5,10-Methylenetetrahydromethanopterin. L-Serine + 5,6,7,8-Tetrahydromethanopterin <=> 5,10-Methylenetetrahydromethanopterin + Glycine + H2O (R09099, EC 2.1.2.1). Catalysed by glycine hydroxymethyltransferase: C2U53_29065.
- 2-Phospho-D-glycerate <=> 3-Phospho-D-glycerate (R01518, EC 5.4.2.11, 5.4.2.12). Catalysed by 2,3-bisphosphoglycerate-dependent phosphoglycerate mutase: C2U53_17380; 2,3-bisphosphoglycerate-independent phosphoglycerate mutase: C2U53_08920; 2,3-bisphosphoglycerate-dependent phosphoglycerate mutase: C2U53_04940.
- alpha-D-Glucose 6-phosphate <=> beta-D-Fructose 6-phosphate (R02740, EC 5.3.1.9). Catalysed by glucose-6-phosphate isomerase: C2U53_11590; glucose-6-phosphate isomerase, archaeal: C2U53_04755, C2U53_04760.
- Toluate <=> cis-1,2-Dihydroxy-4-methylcyclohexa-3,5-diene-1-carboxylate. Toluate + Oxygen + NADPH + H+ <=> cis-1,2-Dihydroxy-4-methylcyclohexa-3,5-diene-1-carboxylate + NADP+ (R05291, EC 1.14.12.-). Catalysed by benzoate/toluate 1,2-dioxygenase subunit alpha: C2U53_22235; benzoate/toluate 1,2-dioxygenase subunit beta: benB; benzoate/toluate 1,2-dioxygenase reductase component: C2U53_22225.
- cis-1,2-Dihydroxy-4-methylcyclohexa-3,5-diene-1-carboxylate <=> 4-Methylcatechol. cis-1,2-Dihydroxy-4-methylcyclohexa-3,5-diene-1-carboxylate + NADP+ <=> 4-Methylcatechol + CO2 + NADPH + H+ (R05293, EC 1.3.1.67). Catalysed by dihydroxycyclohexadiene carboxylate dehydrogenase: benD.
- 4-Maleylacetoacetate <=> 4-Fumarylacetoacetate (R03181, EC 5.2.1.2). Catalysed by maleylacetoacetate isomerase: maiA (C2U53_26660).
- 2,5-Dihydroxybenzoate <=> Maleylpyruvate. 2,5-Dihydroxybenzoate + Oxygen <=> Maleylpyruvate (R02656, EC 1.13.11.4). Catalysed by gentisate 1,2-dioxygenase: gtdA (C2U53_26670).
- 3-Fumarylpyruvate <=> Fumarate + Pyruvate. 3-Fumarylpyruvate + H2O <=> Fumarate + Pyruvate (R01085, EC 3.7.1.20). Catalysed by fumarylpyruvate hydrolase: C2U53_26665.
- 4-Hydroxybenzoate <=> Phenol. 4-Hydroxybenzoate <=> Phenol + CO2 (R01238, EC 4.1.1.61). Catalysed by vanillate/4-hydroxybenzoate decarboxylase subunit C: C2U53_03540; flavin prenyltransferase: C2U53_03545, C2U53_27520; vanillate/4-hydroxybenzoate decarboxylase subunit D: C2U53_03535.
- 3,4-Dihydroxybenzoate <=> 3-Carboxy-cis,cis-muconate. 3,4-Dihydroxybenzoate + Oxygen <=> 3-Carboxy-cis,cis-muconate (R01631, EC 1.13.11.3). Catalysed by protocatechuate 3,4-dioxygenase, alpha subunit: pcaG (C2U53_22580); protocatechuate 3,4-dioxygenase, beta subunit: pcaH (C2U53_22575).
- Formate <=> CO2. Formate + NAD+ <=> H+ + CO2 + NADH (R00519, EC 1.17.1.9). Catalysed by formate dehydrogenase major subunit: fdnG (C2U53_10665); formate dehydrogenase iron-sulfur subunit: fdxH (C2U53_10660); formate dehydrogenase subunit gamma: C2U53_10655.
- 4-Hydroxybenzoate <=> 3,4-Dihydroxybenzoate. 4-Hydroxybenzoate + Oxygen + NADPH + H+ <=> 3,4-Dihydroxybenzoate + NADP+ + H2O (R01298, EC 1.14.13.2). Catalysed by p-hydroxybenzoate 3-monooxygenase: pobA (C2U53_13700).
- 3-Hydroxybenzoate <=> 2,5-Dihydroxybenzoate. 3-Hydroxybenzoate + Oxygen + NADH + H+ <=> 2,5-Dihydroxybenzoate + NAD+ + H2O (R02589, EC 1.14.13.24). Catalysed by 3-hydroxybenzoate 6-monooxygenase: C2U53_26655.
- Benzoate <=> (1R,6S)-1,6-Dihydroxycyclohexa-2,4-diene-1-carboxylate. Benzoate + NADPH + H+ + Oxygen <=> (1R,6S)-1,6-Dihydroxycyclohexa-2,4-diene-1-carboxylate + NADP+ (R05622, EC 1.14.12.10). Catalysed by benzoate/toluate 1,2-dioxygenase subunit alpha: C2U53_22235; benzoate/toluate 1,2-dioxygenase subunit beta: benB; benzoate/toluate 1,2-dioxygenase reductase component: C2U53_22225.
- S-(Hydroxymethyl)glutathione <=> S-Formylglutathione. S-(Hydroxymethyl)glutathione + NAD+ <=> S-Formylglutathione + NADH + H+ (R06983, EC 1.1.1.284). Catalysed by S-(hydroxymethyl)glutathione dehydrogenase / alcohol dehydrogenase: C2U53_22605.
- S-Formylglutathione <=> Formate. S-Formylglutathione + H2O <=> Formate + Glutathione (R00527, EC 3.1.2.12). Catalysed by S-formylglutathione hydrolase: fghA (C2U53_26750).
- D-Gluconic acid <=> 6-Phospho-D-gluconate. ATP + D-Gluconic acid <=> ADP + 6-Phospho-D-gluconate (R01737, EC 2.7.1.12). Catalysed by gluconokinase: C2U53_07890, idnK (C2U53_13230).
- D-Gluconic acid <=> 2-Keto-D-gluconic acid. D-Gluconic acid + NADP+ <=> 2-Keto-D-gluconic acid + NADPH + H+ (R01739, EC 1.1.1.215). Catalysed by glyoxylate/hydroxypyruvate/2-ketogluconate reductase: C2U53_08670.
- 2-Dehydro-3-deoxy-D-gluconate <=> (4S)-4,6-Dihydroxy-2,5-dioxohexanoate. 2-Dehydro-3-deoxy-D-gluconate + NAD+ <=> (4S)-4,6-Dihydroxy-2,5-dioxohexanoate + NADH + H+ (R01542, EC 1.1.1.127). Catalysed by 2-dehydro-3-deoxy-D-gluconate 5-dehydrogenase: kduD (C2U53_14530), kduD (C2U53_21085).
- L-Aspartate 4-semialdehyde <=> (2S,4S)-4-Hydroxy-2,3,4,5-tetrahydrodipicolinate. L-Aspartate 4-semialdehyde + Pyruvate <=> (2S,4S)-4-Hydroxy-2,3,4,5-tetrahydrodipicolinate + H2O (R10147, EC 4.3.3.7). Catalysed by 4-hydroxy-tetrahydrodipicolinate synthase: C2U53_28730.
- 3-Hydroxypimeloyl-CoA <=> 3-Oxopimeloyl-CoA. 3-Hydroxypimeloyl-CoA + NAD+ <=> 3-Oxopimeloyl-CoA + NADH + H+ (R05305, EC 1.1.1.35). Catalysed by 3-hydroxyacyl-CoA dehydrogenase / enoyl-CoA hydratase / 3-hydroxybutyryl-CoA epimerase: fadJ; 3-hydroxyacyl-CoA dehydrogenase / enoyl-CoA hydratase / 3-hydroxybutyryl-CoA epimerase / enoyl-CoA isomerase: fadB.
- 3-Oxopimeloyl-CoA <=> Glutaryl-CoA. 3-Oxopimeloyl-CoA + CoA <=> Glutaryl-CoA + Acetyl-CoA (R05586, EC 2.3.1.16). Catalysed by acetyl-CoA acyltransferase: fadA, fadI.
- Xanthine <=> Urate. Xanthine + NAD+ + H2O <=> Urate + NADH + H+ (R02103, EC 1.17.1.4). Catalysed by xanthine dehydrogenase molybdenum-binding subunit: C2U53_14120; xanthine dehydrogenase FAD-binding subunit: C2U53_14115; xanthine dehydrogenase iron-sulfur-binding subunit: C2U53_14110.
- Urea <=> HCO3- + Ammonia. Urea + 2 H2O <=> HCO3- + 2 Ammonia (R13420, EC 3.5.1.5). Catalysed by urease subunit alpha: ureC (C2U53_06055); urease subunit beta: C2U53_06060; urease subunit gamma: C2U53_06065.
- Ammonia <=> L-Glutamine. ATP + L-Glutamate + Ammonia <=> ADP + Orthophosphate + L-Glutamine (R00253, EC 6.3.1.2). Catalysed by glutamine synthetase: glnA (C2U53_10530).
- Dimethyl sulfide <=> Dimethyl sulfoxide. Dimethyl sulfide + Menaquinone + H2O <=> Dimethyl sulfoxide + Menaquinol (R09501, EC 1.8.5.3). Catalysed by anaerobic dimethyl sulfoxide reductase subunit A: C2U53_18870; anaerobic dimethyl sulfoxide reductase subunit B: dmsB (C2U53_12230), dmsB (C2U53_18875), dmsB (C2U53_21875); anaerobic dimethyl sulfoxide reductase subunit C: C2U53_12235, C2U53_18880.
- 3'-Phosphoadenylyl sulfate <=> Adenylyl sulfate. 3'-Phosphoadenylyl sulfate + H2O <=> Adenylyl sulfate + Orthophosphate (R00508, EC 3.1.3.7). Catalysed by 3'(2'), 5'-bisphosphate nucleotidase: C2U53_12810.
- O-Succinyl-L-homoserine + Hydrogen sulfide <=> L-Homocysteine + Succinate (R01288, EC 2.5.1.48). Catalysed by cystathionine gamma-synthase: C2U53_11000.
- 3-Oxoadipate <=> 3-Oxoadipyl-CoA. Succinyl-CoA + 3-Oxoadipate <=> Succinate + 3-Oxoadipyl-CoA (R02990, EC 2.8.3.6). Catalysed by 3-oxoadipate CoA-transferase, alpha subunit: C2U53_22810; 3-oxoadipate CoA-transferase, beta subunit: C2U53_22805.
- Thiosulfate <=> Sulfite. Thiosulfate + Cyanide ion <=> Sulfite + Thiocyanate (R01931, EC 2.8.1.1). Catalysed by thiosulfate/3-mercaptopyruvate sulfurtransferase: C2U53_28925; thiosulfate sulfurtransferase: C2U53_07820.
- Thiosulfate <=> Hydrogen sulfide. Thiosulfate + Menaquinol <=> Sulfite + Hydrogen sulfide + Menaquinone (R10149, EC 1.8.5.5). Catalysed by thiosulfate reductase cytochrome b subunit: C2U53_21430.
- Thiosulfate <=> Tetrathionate. Tetrathionate + 2 e- <=> 2 Thiosulfate (R10150). Catalysed by tetrathionate reductase subunit A: C2U53_21380; tetrathionate reductase subunit B: C2U53_21390; tetrathionate reductase subunit C: C2U53_21385.
- Carbamoyl phosphate <=> Ammonia + CO2. ATP + Ammonia + HCO3- <=> ADP + Carbamoyl phosphate + H2O (R00150, EC 2.7.2.2). Catalysed by carbamate kinase: C2U53_05005, arcC (C2U53_13085), arcC (C2U53_14080).
- D-Glucose 1-phosphate <=> UDP-glucose. UTP + D-Glucose 1-phosphate <=> Diphosphate + UDP-glucose (R00289, EC 2.7.7.9). Catalysed by UTP--glucose-1-phosphate uridylyltransferase: galU (C2U53_23320), C2U53_26240.
- UDP-glucose <=> UDP-glucuronate. UDP-glucose + H2O + 2 NAD+ <=> UDP-glucuronate + 2 NADH + 2 H+ (R00286, EC 1.1.1.22). Catalysed by UDPglucose 6-dehydrogenase: C2U53_26205.
- O-Phospho-L-serine <=> L-Serine. O-Phospho-L-serine + H2O <=> L-Serine + Orthophosphate (R00582, EC 3.1.3.3). Catalysed by phosphoserine phosphatase: serB (C2U53_13855).
- (R)-Lactate <=> Pyruvate. (R)-Lactate + NAD+ <=> Pyruvate + NADH + H+ (R00704, EC 1.1.1.28). Catalysed by D-lactate dehydrogenase (quinone): C2U53_26610; D-lactate dehydrogenase: C2U53_22680.
- Ethanol <=> Acetaldehyde. Ethanol + NADP+ <=> Acetaldehyde + NADPH + H+ (R00746, EC 1.1.1.2). Catalysed by alcohol/geraniol dehydrogenase (NADP+): C2U53_13235.
- Ethanol <=> Acetaldehyde. Ethanol + NAD+ <=> Acetaldehyde + NADH + H+ (R00754, EC 1.1.1.1). Catalysed by S-(hydroxymethyl)glutathione dehydrogenase / alcohol dehydrogenase: C2U53_22605; alcohol dehydrogenase: C2U53_28565; acetaldehyde dehydrogenase / alcohol dehydrogenase: C2U53_23305; alcohol dehydrogenase: C2U53_08815.
- D-Fructose 1-phosphate <=> Glycerone phosphate. D-Fructose 1-phosphate <=> Glycerone phosphate + D-Glyceraldehyde (R02568, EC 4.1.2.13). Catalysed by fructose-bisphosphate aldolase, class II: C2U53_05010, C2U53_10715, fba; fructose-bisphosphate aldolase, class I: C2U53_26430.
- D-Glucose 1-phosphate <=> alpha-D-Glucose. D-Glucose 1-phosphate + H2O <=> alpha-D-Glucose + Orthophosphate (R00947, EC 3.1.3.10). Catalysed by glucose-1-phosphatase: C2U53_20105; glucose-1-phosphatase: C2U53_10600.
- alpha-D-Glucose <=> beta-D-Glucose (R01602, EC 5.1.3.3). Catalysed by aldose 1-epimerase: C2U53_10565, galM (C2U53_17390), C2U53_29040.
- beta-D-Glucose <=> beta-D-Glucose 6-phosphate. ATP + beta-D-Glucose <=> ADP + beta-D-Glucose 6-phosphate (R01600, EC 2.7.1.2). Catalysed by glucokinase: C2U53_28220.
